158787.0 (lanl/friendlyNets): Lysine biosynthesis
Organism: Bifidobacterium scardovii
12 reactions and 13 genes.
The model file names no subsystems; reactions are grouped by the subsystem or pathway that their identifiers have in BiGG, VMH, KEGG or MetaCyc, so a group may be only a fragment of its pathway.

1. N-Succinyl-L-2,6-diaminoheptanedioate:2-oxoglutarate amino-transferase, EC 2.6.1.17
   N-Succinyl-L-2,6-diaminopimelate + 2-Oxoglutarate <=> N-Succinyl-L-2-amino-6-oxopimelate + L-Glutamate  (cytosol)
   Genes: KFI95825.1

2. N-Succinyl-LL-2,6-diaminoheptanedioate amidohydrolase, EC 3.5.1.18
   H2O + N-Succinyl-L-2,6-diaminopimelate <=> Succinate + LL-2,6-Diaminopimelate  (cytosol)
   Genes: KFI92886.1 or KFI95542.1 or KFI95285.1

3. LL-2,6-Diaminoheptanedioate 2-epimerase, EC 5.1.1.7
   LL-2,6-Diaminopimelate <=> meso-2,6-Diaminopimelate  (cytosol)
   Genes: KFI95456.1

4. UDP-N-acetylmuramoyl-L-alanyl-D-glutamate:(L)-meso-2,6-diaminoheptanedioate gamma-ligase (ADP-forming), EC 6.3.2.13
   UDP-N-acetylmuramoyl-L-alanyl-D-glutamate + ATP + meso-2,6-Diaminopimelate => UDP-N-acetylmuramoyl-L-alanyl-D-gamma-glutamyl-meso-2-6-diaminopimelate + ADP + Phosphate + H+  (cytosol)
   Genes: KFI93277.1

5. UDP-N-acetylmuramoyl-L-alanyl-D-glutamyl-meso-2,6-diaminoheptanedioate:D-alanyl-D-alanine ligase(ADP-forming), EC 6.3.2.10, 6.3.2.15
   ATP + Ala-Ala + UDP-N-acetylmuramoyl-L-alanyl-D-gamma-glutamyl-meso-2-6-diaminopimelate => ADP + Phosphate + H+ + UDP-N-acetylmuramoyl-L-alanyl-D-glutamyl-6-carboxy-L-lysyl-D-alanyl- D-alanine  (cytosol)
   Genes: KFI93278.1

6. meso-2,6-diaminoheptanedioate carboxy-lyase (L-lysine-forming), EC 4.1.1.20
   H+ + meso-2,6-Diaminopimelate => L-Lysine + CO2  (cytosol)
   Genes: KFI92899.1

7. L-aspartate-4-semialdehyde hydro-lyase [adding pyruvate and cyclizing; (2S,4S)-4-hydroxy-2,3,4,5-tetrahydrodipicolinate-forming], EC 4.3.3.7
   Pyruvate + L-Aspartate4-semialdehyde <=> (2S,4S)-4-Hydroxy-2,3,4,5-tetrahydrodipicolinate + H2O + H+  (cytosol)
   Genes: KFI94643.1 or KFI95795.1 or KFI95553.1

8. 2,3,4,5-tetrahydrodipicolinate:NADP+ 4-oxidoreductase
   H2O + NADP + tetrahydrodipicolinate <=> NADPH + H+ + (2S,4S)-4-Hydroxy-2,3,4,5-tetrahydrodipicolinate  (cytosol)
   Genes: KFI94642.1

9. 2,3,4,5-tetrahydrodipicolinate:NAD+ 4-oxidoreductase, EC 1.17.1.8
   H2O + NAD + tetrahydrodipicolinate <=> NADH + H+ + (2S,4S)-4-Hydroxy-2,3,4,5-tetrahydrodipicolinate  (cytosol)
   Genes: KFI94642.1

10. rxn03012, EC 3.5.99.-
   L-2-Amino-6-oxopimelate => H2O + H+ + tetrahydrodipicolinate  (cytosol)

11. Succinyl-CoA:2,3,4,5-tetrahydropyridine-2,6-dicarboxylate N-succinyltransferase, EC 2.3.1.117
   tetrahydrodipicolinate + H2O + Succinyl-CoA => CoA + N-Succinyl-L-2-amino-6-oxopimelate  (cytosol)
   Genes: KFI91484.1

12. 2,3,4,5-Tetrahydrodipicolinate:NADP+ oxidoreductase, EC 1.3.1.26
   NADP + tetrahydrodipicolinate <=> NADPH + H+ + Dihydrodipicolinate  (cytosol)
   Genes: KFI94642.1